Cardiolipin Biosynthesis CL(15:1(11Z)/15:1(9Z)/16:0/22:1(11Z)) (SMP0011083, PW011941)

Organism: Saccharomyces cerevisiae
Category: Metabolite Pathway / Metabolic

Description
The biosynthesis of cardiolipin (CL) begins in the endoplasmic reticulum. Glycerone phosphate interacts with an NADPH resulting in the release of NADP and glycerol 3-phosphate. Glycerol 3-phosphate reacts with glycerol-3-phosphate O-acyltransferase resulting in the release of 1-acyl-sn-glycerol 3-phosphate (lysophosphatidic acid or LysoPA). The resulting compound reacts with an acyl-CoA via lysophosphatidate acyltransferase, resulting in the release of a phosphatidic acid (PA or 1,2-diacyl-sn-glycerol 3-phosphate). Phosphatidic acid is transported to the mitochondrial outer membrane. Once in, it gets transported into the mitochondrial inner membrane. The phosphatidic acid reacts with cytidine triphosphate through a phosphatidate cytidyltransferase resulting in the release of a CDP-diacylglycerol (CDP-DG). The resulting compound reacts with a glycerol 3-phosphate through a CDP-diacylglycerol-glycerol-3-phosphate 3-phosphatidyltransferase resulting in the release of cytidine monophosphate and phosphatidylglycerophosphate (PGP). PGP reacts with phosphatidylglycerophosphatase GEP4 resulting in the release of phosphatidylglycerol (PG). PG reacts with a CDP-DG through a cardiolipin synthase resulting in the release of CL and cytidine monophosphate. Cardiolipin remodelling begins with the removal of an acyl chain to form 1-monolysocardiolipin (1-MLCL) via the lipase Cld1p. This is followed by the enzyme Taz1p transferring an acyl chain from a phospholipid (e.g. phosphatidylcholine) to reform cardiolipin.

Reactions
1. Hydrogen Ion + Glycerone phosphate + NADPH => NADP + Glycerol 3-phosphate
2. (2E)-Hexadecenoyl-CoA + Glycerol 3-phosphate => Coenzyme A + 1-palmitoylglycerol 3-phosphate; enzyme: Glycerol-3-phosphate O-acyltransferase (GPT2, SCT1)
3. Palmityl-CoA + 1-palmitoylglycerol 3-phosphate => Coenzyme A + PA(15:1(11Z)/15:1(9Z)); enzyme: oleoyl-CoA: lysophosphatidate acyltransferase (LOA1, ALE1, TGL4, SLC1, TGL5)
4. Transport: PA(15:1(11Z)/15:1(9Z)) [Endoplasmic Reticulum] => PA(15:1(11Z)/15:1(9Z)) [Mitochondrial Outer Membrane]; transporter: ERMES COMPLEX (MMM1, MDM12, MDM10, MDM34)
5. Transport: PA(15:1(11Z)/15:1(9Z)) [Mitochondrial Outer Membrane] => PA(15:1(11Z)/15:1(9Z)) [Inner Membrane]; transporter: Ups1/Mdm35p heterodimer (UPS1, MDM35)
6. Cytidine triphosphate + PA(15:1(11Z)/15:1(9Z)) + Hydrogen Ion => CDP-DG(15:1(11Z)/15:1(9Z)) + Pyrophosphate; enzyme: Phosphatidate cytidylyltransferase (CDS1, TAM41); EC 2.7.7.41
7. CDP-DG(15:1(11Z)/15:1(9Z)) + Glycerol 3-phosphate => Cytidine monophosphate + Hydrogen Ion + PGP(15:1(11Z)/15:1(9Z)); enzyme: CDP-diacylglycerol--glycerol-3-phosphate 3-phosphatidyltransferase (PGS1); EC 2.7.8.5
8. Water + PGP(15:1(11Z)/15:1(9Z)) => PG(15:1(11Z)/15:1(9Z)) + Phosphate; enzyme: Phosphatidylglycerophosphatase GEP4, mitochondrial (GEP4); EC 3.1.3.27
9. PG(15:1(11Z)/15:1(9Z)) + CDP-DG(16:0/16:0) => Cytidine monophosphate + CL(15:1(11Z)/15:1(9Z)/16:0/22:1(11Z)) + Hydrogen Ion; enzyme: Cardiolipin synthase (CMP-forming) (CRD1); EC 2.7.8.41
10. CL(15:1(11Z)/15:1(9Z)/16:0/22:1(11Z)) => CL(15:1(11Z)/15:1(9Z)/16:0/22:1(11Z)) (the change is not specified)
11. CL(15:1(11Z)/15:1(9Z)/16:0/22:1(11Z)) => 1-MLCL(0:0/16:0/16:0/16:0); enzyme: lipase Cldp1 (CENPK1137D_3078)
12. 1-MLCL(0:0/16:0/16:0/16:0) => 2-MLCL(16:0/16:0/16:0/0:0)
13. 2-MLCL(16:0/16:0/16:0/0:0) => 2-MLCL(16:0/16:0/16:0/0:0) (the change is not specified)
14. 2-MLCL(16:0/16:0/16:0/0:0) => CL(15:1(11Z)/15:1(9Z)/16:0/22:1(11Z)); enzyme: transacylase Taz1p (CENPK1137D_1833)

Proteins
Glycerol-3-phosphate O-acyltransferase 2 (GPT2, P36148); Glycerol-3-phosphate O-acyltransferase 1 (SCT1, P32784); acyl-CoA:lyso-phospholipid acyltransferase (ALE1, Q08548); Probable 1-acyl-sn-glycerol-3-phosphate acyltransferase (SLC1, P33333); Lipase 4 (TGL4, P36165); Lysophosphatidic acid:oleoyl-CoA acyltransferase 1 (LOA1, Q06508); Lipase 5 (TGL5, Q12043); CDP-diacylglycerol--glycerol-3-phosphate 3-phosphatidyltransferase (PGS1, P25578); Phosphatidate cytidylyltransferase, mitochondrial (TAM41, P53230); Phosphatidylglycerophosphatase GEP4, mitochondrial (GEP4, P38812); Protein UPS1, mitochondrial (UPS1, Q05776); Mitochondrial distribution and morphology protein 34 (MDM34, P53083); Phosphatidate cytidylyltransferase (CDS1, P38221); Mitochondrial distribution and morphology protein 35 (MDM35, O60200); Maintenance of mitochondrial morphology protein 1 (MMM1, P41800); Mitochondrial distribution and morphology protein 10 (MDM10, P18409); Mitochondrial distribution and morphology protein 12 (MDM12, Q92328); Cardiolipin synthase (CMP-forming) (CRD1, Q07560); lipase Cldp1 (CENPK1137D_3078, N1P9W4); transacylase Taz1p (CENPK1137D_1833, N1NWI7)

Metabolites
(2E)-Hexadecenoyl-CoA; 1-MLCL(0:0/16:0/16:0/16:0); 1-palmitoylglycerol 3-phosphate; 2-MLCL(16:0/16:0/16:0/0:0); CDP-DG(15:1(11Z)/15:1(9Z)); CDP-DG(16:0/16:0); CL(15:1(11Z)/15:1(9Z)/16:0/22:1(11Z)); Coenzyme A; Cytidine monophosphate; Cytidine triphosphate; Glycerol 3-phosphate; Glycerone phosphate; Hydrogen Ion; NADP; NADPH; PA(15:1(11Z)/15:1(9Z)); PG(15:1(11Z)/15:1(9Z)); PGP(15:1(11Z)/15:1(9Z)); Palmityl-CoA; Phosphate; Pyrophosphate; Water

References
PMID 8196651, PMID 7961476, PMID 15210723, PMID 7476212, PMID 8789261, PMID 9169874, PMID 11544256, PMID 8196765, PMID 24374639, PMID 7608137, PMID 1332308, PMID 8972579, PMID 8203164